One subsystem of Path2Models BMID000000141172, a genome-scale metabolic model of Bacillus cereus (strain AH187): 5 reactions and 11 genes.
The model assigns no subsystems; reactions are grouped by the KEGG pathway of their KEGG reaction, so a group may be only a fragment of its pathway. Arrows are two-way because the pipeline did not curate directions.

- D-xylulose 5-phosphate(2-) <-> D-ribulose 5-phosphate(2-) in the intracellular. D-Ribulose-5-phosphate 3-epimerase (EC 5.1.3.1), encoded by BCAH187_A3908 or MetaCyc_GHXM_3851_MONOMER.
- H(+) + diphosphate(3-) + UDP-D-glucose(2-) <-> H(+) + UTP (3-) + alpha-D-glucose 1-phosphate(2-) in the intracellular. UTP:alpha-D-glucose-1-phosphate uridylyltransferase (EC 2.7.7.9), encoded by BCAH187_A5063 or BCAH187_A5449 or MetaCyc_GHXM_4990_MONOMER or MetaCyc_GHXM_5373_MONOMER.
- H2O + UDP-D-glucose(2-) + 2 NAD(+) <-> 3 H(+) + 2 NADH(2-) + UDP-alpha-D-glucuronate(3-) in the intracellular. UDP-glucose:NAD+ 6-oxidoreductase (EC 1.1.1.22), encoded by BCAH187_A5366 or MetaCyc_GHXM_5291_MONOMER.
- ATP + L-Xylulose <-> ADP + L-Xylulose 1-phosphate in the intracellular. ATP:L-xylulose 1-phosphotransferase (EC 2.7.1.5), encoded by BCAH187_A3214.
- H2O + NADP(+) + 2,5-dioxopentanoate <-> 2 H(+) + 2-oxoglutarate + NADPH in the intracellular. 2,5-dioxopentanoate:NADP+ 5-oxidoreductase (EC 1.2.1.-, 1.2.1.26, 1.2.1.3), encoded by BCAH187_A1438 or BCAH187_A2882.

Subsystem: Pentose and glucuronate interconversions